One subsystem of 2016_01_18_meoh_models (marichards/methanococcus), a genome-scale metabolic model of an organism or community that the file does not name: 9 reactions and 7 genes.

1. P1,P4-Bis(5'-nucleosyl)-tetraphosphate nucleotidohydrolase, EC 3.6.1.17
   H2O + UppppU -> UMP + UTP  (cytosol)
   Genes: mmp0331

2. UTP:ammonia ligase(ADP-forming), EC 6.3.4.2
   ATP + NH3 + UTP <-> 2 H+ + Phosphate + ADP + CTP  (cytosol)
   Genes: mmp0893

3. UTP:ammonia ligase(ADP-forming), EC 6.3.4.2
   H2O + ATP + L-Glutamine + UTP -> 2 H+ + Phosphate + ADP + CTP + L-Glutamate  (cytosol)
   Genes: mmp0893

4. ATP:CMP phosphotransferase, EC 2.7.4.14
   ATP + dCMP <-> ADP + dCDP  (cytosol)
   Genes: mmp0626

5. ATP:CMP phosphotransferase, EC 2.7.4.14
   ATP + CMP <-> ADP + CDP  (cytosol)
   Genes: mmp0626

6. 5-Methylcytosine aminohydrolase, EC 3.5.4.1
   H+ + H2O + 5-Methylcytosine -> NH3 + Thymine  (cytosol)
   Genes: mmp0869

7. ITP:cytidine 5'-phosphotransferase, EC 2.7.1.48
   ITP + Cytidine <-> CMP + IDP  (cytosol)
   Genes: mmp0626

8. 5,10-Methylenetetrahydromethanopterin dUMP C-methyltransferase
   dUMP + 5,10-Methylenetetrahydromethanopterin <-> dTMP + 7,8-Dihydromethanopterin  (cytosol)
   Genes: mmp1379 and mmp0986

9. ATP:dTMP phosphotransferase, EC 2.7.4.12, 2.7.4.9
   ATP + dTMP <-> ADP + dTDP  (cytosol)
   Genes: mmp1034

Subsystem: Pyrimidine Conversions